Flavonoid, isoflavonoid, and polyphenol metabolism in Salmonella enterica subsp enterica serovar Agona str 67 H 09
Subsystem of AGORA2 Salmonella enterica subsp enterica serovar Agona str 67 H 09, a genome-scale metabolic model of Salmonella enterica subsp enterica serovar Agona str 67 H 09, version 2.01. It holds 21 reactions and 20 genes.

reaction | equation | compartment | EC | gene rule | PMID
S-Adenosyl-L-methionine:zymosterol C-methyltransferase | S-Adenosyl-L-methionine + zymosterol <-> S-Adenosyl-L-homocysteine + Fecosterol + H+ | cytosol | - | SA67_RS11090 or WP_000816247.1 | -
S-Adenosyl-L-methionine: Cycloartenol Methyltransferase | S-Adenosyl-L-methionine + Cycloartenol <-> 24-Methylenecycloartanol + S-Adenosyl-L-homocysteine + H+ | cytosol | - | SA67_RS11090 or WP_000816247.1 | -
S-Adenosyl-L-methionine:cytochrome-c-L-lysine N6-methyltransferase | Protein N6,N6-dimethyl-L-lysine + S-Adenosyl-L-methionine <-> Protein N6,N6,N6-trimethyl-L-lysine + S-Adenosyl-L-homocysteine | cytosol | - | SA67_RS16585 | -
S-Adenosyl-L-methionine:calmodulin-L-lysine N6-methyltransferase | S-Adenosyl-L-methionine + Calmodulin L-lysine <-> S-Adenosyl-L-homocysteine + Calmodulin N6-methyl-L-lysine + H+ | cytosol | - | SA67_RS16585 | -
S-adenosyl-L-methionine:16-methoxy-2,3-dihydro-3-hydroxytabersonine N-methyltransferase | 16-Methoxy-2,3-dihydro-3-hydroxytabersonine + S-Adenosyl-L-methionine <-> S-Adenosyl-L-homocysteine + Deacetoxyvindoline + H+ | cytosol | - | SA67_RS26640 or WP_000805486.1 | -
S-Adenosyl-L-methionine:5,7,4-trihydroxyflavone 4-O-methyltransferase | S-Adenosyl-L-methionine + Apigenin <-> Acacetin + S-Adenosyl-L-homocysteine + H+ | cytosol | - | SA67_RS12900 or WP_000098879.1 | -
hydroxycinnamoyl-CoA:anthocyanidin 3,5-diglucoside 5-O-glucoside-6-O-hydroxycinnamoyltransferase | Caffeoyl-CoA + Pelargonidin 3,5-di-beta-D-glucoside <-> CoA + H+ + Pelargonidin 3-glucoside 5-caffeoylglucoside | cytosol | - | SA67_RS25520 | -
hydroxycinnamoyl-CoA:anthocyanidin 3,5-diglucoside 5-O-glucoside-6-O-hydroxycinnamoyltransferase | Caffeoyl-CoA + Delphinidin 3,5-diglucoside <-> CoA + Delphinidin 3-glucoside 5-caffoyl-glucoside + H+ | cytosol | - | SA67_RS25520 | -
hydroxycinnamoyl-CoA:anthocyanidin 3,5-diglucoside 5-O-glucoside-6-O-hydroxycinnamoyltransferase | 4-coumaroyl-CoA(4-) + Pelargonidin 3,5-di-beta-D-glucoside <-> Pelargonidin 3-O-beta-D-glucoside 5-O-(6-coumaroyl-beta-D-glucoside) + CoA | cytosol | - | SA67_RS25520 | -
hydroxycinnamoyl-CoA:anthocyanidin 3,5-diglucoside 5-O-glucoside-6-O-hydroxycinnamoyltransferase | 4-coumaroyl-CoA(4-) + Delphinidin 3,5-diglucoside <-> Delphinidin 3-O-beta-D-glucoside 5-O-(6-coumaroyl-beta-D-glucoside) + CoA | cytosol | - | SA67_RS25520 | -
hydroxycinnamoyl-CoA:anthocyanidin 3,5-diglucoside 5-O-glucoside-6-O-hydroxycinnamoyltransferase | Caffeoyl-CoA + Cyanin <-> Cyanidin 3-glucoside 5-caffeoylglucoside + CoA + H+ | cytosol | - | SA67_RS25520 | -
hydroxycinnamoyl-CoA:anthocyanidin 3,5-diglucoside 5-O-glucoside-6-O-hydroxycinnamoyltransferase | 4-coumaroyl-CoA(4-) + Cyanin <-> Cyanidin 3-O-beta-D-glucoside 5-O-(6-coumaroyl-beta-D-glucoside) + CoA | cytosol | - | SA67_RS25520 | -
Kievitone-hydrate hydro-lyase | Kievitone hydrate <-> H2O + Kievitone | cytosol | - | SA67_RS18780 | -
4-Methylumbelliferyl-acetate acylhydrolase | 4-Methylumbelliferyl acetate + H2O <-> Acetate + H+ + Hymecromone | cytosol | - | WP_000801780.1 or SA67_RS09350 | -
Malonyl-CoA:anthranilate N-malonyltransferase | anthranilate + Malonyl-CoA <-> CoA + N-Malonylanthranilate | cytosol | - | WP_001186676.1 or SA67_RS27600 | -
(R)-mandelate:NAD+ 2-oxidoreductase | NAD+ + (R)-Mandelate <-> Benzoylformate + H+ + NADH | cytosol | - | SA67_RS14690 or WP_000799940.1 or WP_001289141.1 | -
quercetin:oxygen 2,3-oxidoreductase (decyclizing) | O2 + Quercetin <-> 2-Protocatechoylphloroglucinolcarboxylate + carbon monoxide | cytosol | - | WP_000639780.1 or WP_000809966.1 | -
(R)-(+)-Citronellal:NAD+ Oxidoreductase | H2O + NAD+ + (R)-(+)-Citronellal <-> Citronellate + 2 H+ + NADH | cytosol | - | SA67_RS14690 or WP_001289141.1 or WP_000799940.1 | -
(S)-(-)-Citronellal:NAD+ Oxidoreductase | H2O + NAD+ + (S)-3,7-Dimethyloct-6-enal <-> Citronellate + 2 H+ + NADH | cytosol | - | WP_001289141.1 or WP_000799940.1 or SA67_RS14690 | -
violaxanthin-neoxanthin isomerase (epoxide-opening) | Violaxanthin <-> Neoxanthin | cytosol | - | SA67_RS27340 or SA67_RS17020 | -
violaxanthin-neoxanthin isomerase (epoxide-opening) | 9-cis-Neoxanthin <-> 9-cis-Violaxanthin | cytosol | - | SA67_RS27340 or SA67_RS17020 | -